One subsystem of Path2Models BMID000000142105, a genome-scale metabolic model of Acidovorax sp. KKS102: 16 reactions and 14 genes.
The model assigns no subsystems; reactions are grouped by the KEGG pathway of their KEGG reaction, so a group may be only a fragment of its pathway. Arrows are two-way because the pipeline did not curate directions.

- sedoheptulose 7-phosphate(2-) ⇌ D-glycero-beta-D-manno-heptose 7-phosphate in the intracellular. D-glycero-beta-D-manno-heptose-7-phosphate aldose-ketose-isomerase (EC 5.3.1.28), encoded by C380_02205.
- D-glycero-beta-D-manno-heptose 1,7-bisphosphate + H2O ⇌ D-glycero-beta-D-manno-heptose 1-phosphate + phosphate in the intracellular. D-glycero-beta-D-manno-heptose 1,7-bisphosphate 7-phosphohydrolase (EC 3.1.3.82), encoded by C380_03025.
- (KDO)2-(lauroyl)-lipid IVA + holo-[acyl-carrier protein] ⇌ a dodecanoyl-[acp] + (KDO)2-lipid IVA in the intracellular. R05146 (EC 2.3.1.-), encoded by C380_04210 or C380_04215.
- H(+) + CMP + (KDO)2-lipid IVA ⇌ (KDO)-lipid IVA + CMP-3-deoxy-D-manno-octulosonate in the intracellular. CMP-3-deoxy-D-manno-oct-2-ulosonate:(KDO)-lipid IVA 3-deoxy-D-manno-oct-2-ulosonate transferase (EC 2.4.99.13), encoded by C380_11685.
- H(+) + diphosphate(3-) + CMP-3-deoxy-D-manno-octulosonate ⇌ CTP(3-) + 3-deoxy-D-manno-octulosonate in the intracellular. CTP:3-deoxy-D-manno-octulosonate cytidylyltransferase (EC 2.7.7.38), encoded by C380_12655.
- phosphate + 3-deoxy-D-manno-octulosonate ⇌ 8-phosphonato-3-deoxy-D-manno-oct-2-ulosonate(3-) + H2O in the intracellular. 3-Deoxy-D-manno-octulosonate-8-phosphate 8-phosphohydrolase (EC 3.1.3.45), encoded by C380_23845.
- D-arabinose 5-phosphate + H2O + phosphoenolpyruvate ⇌ 8-phosphonato-3-deoxy-D-manno-oct-2-ulosonate(3-) + phosphate in the intracellular. phosphoenolpyruvate:D-arabinose-5-phosphate C-(1-carboxyvinyl)transferase (phosphate-hydrolysing, 2-carboxy-2-oxoethyl-forming) (EC 2.5.1.55, 4.1.2.16), encoded by C380_07945.
- H(+) + (KDO)-lipid IVA + CMP ⇌ lipid IVA(4-) + CMP-3-deoxy-D-manno-octulosonate in the intracellular. CMP-3-deoxy-D-manno-oct-2-ulosonate:lipid IVA 3-deoxy-D-manno-oct-2-ulosonate transferase (EC 2.4.99.12), encoded by C380_11685.
- H(+) + lipid IVA(4-) + ADP ⇌ lipid A disaccharide + ATP in the intracellular. ATP:2,3,2',3'-tetrakis(3-hydroxytetradecanoyl)-D-glucosaminyl-beta-D-1,6-glucosaminyl-alpha-phosphate 4-O'-phosphotransferase (EC 2.7.1.130), encoded by C380_12645.
- H(+) + lipid A disaccharide + UDP ⇌ UDP-2,3-bis(3-hydroxytetradecanoyl)-D-glucosamine(2-) + lipid X(2-) in the intracellular. UDP-2,3-bis(3-hydroxytetradecanoyl)glucosamine:2,3-bis-(3-hydroxytetradecanoyl)-alpha-D-glucosaminyl-1-phosphate 2,3-bis(3-hydroxytetradecanoyl)-glucosaminyltransferase (EC 2.4.1.182), encoded by C380_09165.
- 2 H(+) + lipid X(2-) + UMP(2-) ⇌ UDP-2,3-bis(3-hydroxytetradecanoyl)-D-glucosamine(2-) + H2O in the intracellular. UDP-2,3-bis[(3R)-3-hydroxymyristoyl]-alpha-D-glucosamine 2,3-bis[(3R)-3-hydroxymyristoyl]-beta-D-glucosaminyl 1-phosphate phosphohydrolase (EC 3.6.1.54), encoded by C380_16495.
- UDP-2,3-bis(3-hydroxytetradecanoyl)-D-glucosamine(2-) + holo-[acyl-carrier protein] ⇌ (3R)-3-Hydroxytetradecanoyl-[acyl-carrier protein] + UDP-3-O-[(3R)-3-hydroxytetradecanoyl]-D-glucosamine(1-) in the intracellular. (3R)-3-hydroxymyristoyl-[acyl-carrier protein]:UDP-3-O-[(3R)-3-hydroxymyristoyl]-alpha-D-glucosamine N-acetyltransferase (EC 2.3.1.191), encoded by C380_09150.
- UDP-3-O-[(3R)-3-hydroxytetradecanoyl]-N-acetyl-alpha-D-glucosamine + holo-[acyl-carrier protein] ⇌ (3R)-3-Hydroxytetradecanoyl-[acyl-carrier protein] + UDP-N-acetyl-alpha-D-glucosamine(2-) in the intracellular. (R)-3-Hydroxytetradecanoly-[acyl-carrier-protein]:UDP-N-acetyl-glucosamine 3-O-(3-hydroxytetradecanoyl)transferase (EC 2.3.1.129), encoded by C380_09160.
- H2O + UDP-3-O-[(3R)-3-hydroxytetradecanoyl]-N-acetyl-alpha-D-glucosamine ⇌ UDP-3-O-[(3R)-3-hydroxytetradecanoyl]-D-glucosamine(1-) + acetate in the intracellular. UDP-3-O-[(3R)-3-hydroxymyristoyl]-N-acetylglucosamine amidohydrolase (EC 3.5.1.108), encoded by C380_03785.
- H2O + D-glycero-alpha-D-manno-heptose 1,7-bisphosphate ⇌ D-glycero-alpha-D-manno-heptose 1-phosphate + phosphate in the intracellular. D-glycero-alpha-D-manno-heptose 1,7-bisphosphate 7-phosphohydrolase (EC 3.1.3.83), encoded by C380_03025.
- sedoheptulose 7-phosphate(2-) ⇌ D-glycero-alpha-D-manno-heptose 7-phosphate in the intracellular. D-glycero-alpha-D-manno-heptose 7-phosphate aldose-ketose-isomerase (EC 5.3.1.28), encoded by C380_02205.

Subsystem: Lipopolysaccharide biosynthesis